Pathway: Glycolysis / Gluconeogenesis - Brucella sp. JSBI001
KEGG pathway bruc00010
Organism: Brucella sp. JSBI001 (Prokaryotes > Bacteria > Alphaproteobacteria > Brucella)
Projected from a reference pathway through KEGG orthologs, so not all of it need apply to this organism.
Only part of this genome's gene assignments is listed here.
Class: Metabolism > Carbohydrate metabolism

Glycolysis is the process of converting glucose into pyruvate and generating small amounts of ATP (energy) and NADH (reducing power). It is a central pathway that produces important precursor metabolites: six-carbon compounds of glucose-6P and fructose-6P and three-carbon compounds of glycerone-P, glyceraldehyde-3P, glycerate-3P, phosphoenolpyruvate, and pyruvate. Acetyl-CoA, another important precursor metabolite, is produced by oxidative decarboxylation of pyruvate. When the enzyme genes of this pathway are examined in completely sequenced genomes, the reaction steps of three-carbon compounds from glycerone-P to pyruvate form a conserved core module, which is found in almost all organisms and which sometimes contains operon structures in bacterial genomes. Gluconeogenesis is a synthesis pathway of glucose from noncarbohydrate precursors. It is essentially a reversal of glycolysis with minor variations of alternative paths.

Gluconeogenesis, oxaloacetate => fructose-6P (module M00003, complete in this genome):
1. Oxaloacetate => Phosphoenolpyruvate. Reaction R00431 or R00726 or R00341.
2. Phosphoenolpyruvate <=> 2-Phospho-D-glycerate. 2-Phospho-D-glycerate <=> Phosphoenolpyruvate + H2O (R00658, EC 4.2.1.11). Catalysed by enolase 1/2/3: eno (LJ361_16120).
3. 2-Phospho-D-glycerate <=> 3-Phospho-D-glycerate. Reaction R01518.
4. 3-Phospho-D-glycerate <=> 3-Phospho-D-glyceroyl phosphate. Reaction R01512.
5. 3-Phospho-D-glyceroyl phosphate <=> D-Glyceraldehyde 3-phosphate. D-Glyceraldehyde 3-phosphate + Orthophosphate + NAD+ <=> 3-Phospho-D-glyceroyl phosphate + NADH + H+ (R01061, EC 1.2.1.12). Catalysed by glyceraldehyde 3-phosphate dehydrogenase (phosphorylating): gap (LJ361_20715).
6. D-Glyceraldehyde 3-phosphate <=> Glycerone phosphate (R01015, EC 5.3.1.1). Catalysed by triosephosphate isomerase (TIM): tpiA (LJ361_16145).
7. Glycerone phosphate + D-Glyceraldehyde 3-phosphate <=> D-Fructose 1,6-bisphosphate. D-Fructose 1,6-bisphosphate <=> Glycerone phosphate + D-Glyceraldehyde 3-phosphate (R01068, EC 4.1.2.13). Catalysed by fructose-bisphosphate aldolase, class II: fba (LJ361_09065).
8. D-Fructose 1,6-bisphosphate => D-Fructose 6-phosphate. D-Fructose 1,6-bisphosphate + H2O <=> D-Fructose 6-phosphate + Orthophosphate (R00762, EC 3.1.3.11). Catalysed by fructose-1,6-bisphosphatase II / sedoheptulose-1,7-bisphosphatase: glpX (LJ361_16810).

Glycolysis (Embden-Meyerhof pathway), glucose => pyruvate (module M00001, partly present):
1. alpha-D-Glucose => alpha-D-Glucose 6-phosphate. Reaction R01786 or R02189 or R09085.
2. alpha-D-Glucose 6-phosphate <=> D-Fructose 6-phosphate (R13199, EC 5.3.1.9). Catalysed by glucose-6-phosphate isomerase: pgi (LJ361_01620).
3. D-Fructose 6-phosphate => D-Fructose 1,6-bisphosphate. Reaction R00756 or R05805.
4. D-Fructose 1,6-bisphosphate <=> Glycerone phosphate + D-Glyceraldehyde 3-phosphate. Reaction R01068 (fba), as in step 7 of module M00003.
5. Glycerone phosphate <=> D-Glyceraldehyde 3-phosphate. Reaction R01015 (tpiA), as in step 6 of module M00003.
6. D-Glyceraldehyde 3-phosphate <=> 3-Phospho-D-glyceroyl phosphate. Reaction R01061 (gap), as in step 5 of module M00003.
7. 3-Phospho-D-glyceroyl phosphate <=> 3-Phospho-D-glycerate. Reaction R01512.
8. 3-Phospho-D-glycerate <=> 2-Phospho-D-glycerate. Reaction R01518.
9. 2-Phospho-D-glycerate <=> Phosphoenolpyruvate. Reaction R00658 (eno), as in step 2 of module M00003.
10. Phosphoenolpyruvate => Pyruvate. ATP + Pyruvate <=> ADP + Phosphoenolpyruvate (R00200, EC 2.7.1.40). Catalysed by pyruvate kinase: pyk (LJ361_20845).

Further reactions:
  Pyruvate + Thiamin diphosphate => 2-(alpha-Hydroxyethyl)thiamine diphosphate. Pyruvate + Thiamin diphosphate <=> 2-(alpha-Hydroxyethyl)thiamine diphosphate + CO2 (R00014, EC 1.2.4.1). Catalysed by pyruvate dehydrogenase E1 component subunit alpha: pdhA (LJ361_16105); pyruvate dehydrogenase E1 component subunit beta: LJ361_16100.
  2-(alpha-Hydroxyethyl)thiamine diphosphate + Enzyme N6-(lipoyl)lysine <=> [Dihydrolipoyllysine-residue acetyltransferase] S-acetyldihydrolipoyllysine + Thiamin diphosphate (R03270, EC 1.2.4.1). Catalysed by pyruvate dehydrogenase E1 component subunit alpha: pdhA; pyruvate dehydrogenase E1 component subunit beta: LJ361_16100.
  Enzyme N6-(dihydrolipoyl)lysine <=> Enzyme N6-(lipoyl)lysine. Enzyme N6-(dihydrolipoyl)lysine + NAD+ <=> Enzyme N6-(lipoyl)lysine + NADH + H+ (R07618, EC 1.8.1.4). Catalysed by dihydrolipoyl dehydrogenase: lpdA (LJ361_06430), lpdA (LJ361_16085), lpdA (LJ361_21955).
  alpha-D-Glucose <=> beta-D-Glucose (R01602, EC 5.1.3.3). Catalysed by aldose 1-epimerase: LJ361_04790.
  alpha-D-Glucose 6-phosphate <=> beta-D-Glucose 6-phosphate (R02739, EC 5.3.1.9). Catalysed by glucose-6-phosphate isomerase: pgi.
  alpha-D-Glucose 6-phosphate <=> beta-D-Fructose 6-phosphate (R02740, EC 5.3.1.9). Catalysed by glucose-6-phosphate isomerase: pgi.
  Pyruvate <=> Phosphoenolpyruvate. ATP + Pyruvate + Orthophosphate <=> AMP + Phosphoenolpyruvate + Diphosphate (R00206, EC 2.7.9.1). Catalysed by pyruvate, orthophosphate dikinase: ppdK (LJ361_02860).
  Acetaldehyde <=> Acetate. Acetaldehyde + NAD+ + H2O <=> Acetate + NADH + H+ (R00710, EC 1.2.1.3). Catalysed by aldehyde dehydrogenase (NAD+): LJ361_09420, LJ361_10530.
  Ethanol <=> Acetaldehyde. Ethanol + NAD+ <=> Acetaldehyde + NADH + H+ (R00754, EC 1.1.1.1). Catalysed by alcohol dehydrogenase: LJ361_14090; S-(hydroxymethyl)glutathione dehydrogenase / alcohol dehydrogenase: LJ361_00745; alcohol dehydrogenase, propanol-preferring: adhP (LJ361_01080).

Modules complete in this genome:
  Glycolysis, core module involving three-carbon compounds (M00002)
  Gluconeogenesis, oxaloacetate => fructose-6P (M00003)
